Pathway: Glycine, serine and threonine metabolism - Bacillus megaterium WSH-002
KEGG pathway bmh00260
Organism: Bacillus megaterium WSH-002 (Prokaryotes > Bacteria > Bacilli > Priestia)
Derived from the reference map by orthology, which does not show that the pathway is active here.
Class: Metabolism > Amino acid metabolism

Serine is derived from 3-phospho-D-glycerate, an intermediate of glycolysis, and glycine is derived from serine. Threonine is an essential amino acid, which animals cannot synthesize. In bacteria and plants, threonine is derived from aspartate.

Threonine biosynthesis, aspartate => homoserine => threonine (module M00018, complete in this genome)
1) L-Aspartate => 4-Phospho-L-aspartate. ATP + L-Aspartate <=> ADP + 4-Phospho-L-aspartate (R00480, EC 2.7.2.4). Catalysed by aspartate kinase: lysC (BMWSH_0524), dapG (BMWSH_1089), yclM (BMWSH_3117).
2) 4-Phospho-L-aspartate => L-Aspartate 4-semialdehyde. L-Aspartate 4-semialdehyde + Orthophosphate + NADP+ <=> 4-Phospho-L-aspartate + NADPH + H+ (R02291, EC 1.2.1.11). Catalysed by aspartate-semialdehyde dehydrogenase: asd (BMWSH_1088).
3) L-Aspartate 4-semialdehyde <=> L-Homoserine. L-Homoserine + NAD+ <=> L-Aspartate 4-semialdehyde + NADH + H+ (R01773, EC 1.1.1.3). Catalysed by homoserine dehydrogenase: hom (BMWSH_0299). Alternatively: L-Homoserine + NADP+ <=> L-Aspartate 4-semialdehyde + NADPH + H+ (R01775, EC 1.1.1.3). Catalysed by homoserine dehydrogenase: hom.
4) L-Homoserine => O-Phospho-L-homoserine. ATP + L-Homoserine <=> ADP + O-Phospho-L-homoserine (R01771, EC 2.7.1.39). Catalysed by homoserine kinase: thrB (BMWSH_0301).
5) O-Phospho-L-homoserine => L-Threonine. O-Phospho-L-homoserine + H2O <=> L-Threonine + Orthophosphate (R01466, EC 4.2.3.1). Catalysed by threonine synthase: BMWSH_0300, thrC (BMWSH_1775).

Betaine biosynthesis, choline => betaine (module M00555, complete in this genome)
1) Choline => Betaine aldehyde. Choline + NAD+ <=> Betaine aldehyde + NADH + H+ (R08557, EC 1.1.1.1). Catalysed by choline dehydrogenase: BMWSH_0170. Alternatively: Choline + NADP+ <=> Betaine aldehyde + NADPH + H+ (R08558, EC 1.1.1.1). Catalysed by choline dehydrogenase: BMWSH_0170.
2) Betaine aldehyde => Betaine. Betaine aldehyde + NAD+ + H2O <=> Betaine + NADH + 2 H+ (R02565, EC 1.2.1.8). Catalysed by betaine-aldehyde dehydrogenase: BMWSH_0171, BMWSH_2980, gbsA (BMWSH_4379). Alternatively: Betaine aldehyde + NADP+ + H2O <=> Betaine + NADPH + 2 H+ (R02566, EC 1.2.1.8). Catalysed by betaine-aldehyde dehydrogenase: BMWSH_0171, BMWSH_2980, gbsA.

Serine biosynthesis, glycerate-3P => serine (module M00020, complete in this genome)
1) 3-Phospho-D-glycerate <=> 3-Phosphonooxypyruvate. 3-Phospho-D-glycerate + NAD+ <=> 3-Phosphonooxypyruvate + NADH + H+ (R01513, EC 1.1.1.95). Catalysed by D-3-phosphoglycerate dehydrogenase / 2-oxoglutarate reductase: serA (BMWSH_0866), BMWSH_2815.
2) 3-Phosphonooxypyruvate <=> O-Phospho-L-serine. O-Phospho-L-serine + 2-Oxoglutarate <=> 3-Phosphonooxypyruvate + L-Glutamate (R04173, EC 2.6.1.52). Catalysed by phosphoserine aminotransferase: serC (BMWSH_4651).
3) O-Phospho-L-serine => L-Serine. O-Phospho-L-serine + H2O <=> L-Serine + Orthophosphate (R00582, EC 3.1.3.3). Catalysed by phosphoserine phosphatase: ysaA (BMWSH_2680).

Betaine degradation, bacteria, betaine => pyruvate (module M00975, partly present)
1) Betaine => N,N-Dimethylglycine. Reaction R13016. No gene is listed for this step.
2) N,N-Dimethylglycine => Sarcosine. N,N-Dimethylglycine + Tetrahydrofolate + Oxygen <=> Sarcosine + 5,10-Methylenetetrahydrofolate + Hydrogen peroxide (R01564, EC 1.5.3.10). Catalysed by dimethylglycine oxidase: BMWSH_3690.
3) Sarcosine => Glycine. Sarcosine + H2O + Oxygen <=> Glycine + Formaldehyde + Hydrogen peroxide (R00610, EC 1.5.3.1). Catalysed by sarcosine oxidase: solA (BMWSH_3689).
4) Glycine <=> L-Serine. 5,10-Methylenetetrahydrofolate + Glycine + H2O <=> Tetrahydrofolate + L-Serine (R00945, EC 2.1.2.1). Catalysed by glycine hydroxymethyltransferase: glyA (BMWSH_0118).
5) L-Serine => Pyruvate. L-Serine <=> Pyruvate + Ammonia (R00220, EC 4.3.1.17, 4.3.1.19). Catalysed by L-serine dehydratase: sdaAB (BMWSH_1001), sdaAA (BMWSH_1002); threonine dehydratase: ilvA (BMWSH_1168).

Glycine cleavage system (module M00621, partly present)
1) Glycine + Lipoylprotein => [Protein]-S8-aminomethyldihydrolipoyllysine + CO2. Reaction R03425. No gene is listed for this step.
2) [Protein]-S8-aminomethyldihydrolipoyllysine + Tetrahydrofolate <=> Dihydrolipoylprotein + 5,10-Methylenetetrahydrofolate + Ammonia (R04125, EC 2.1.2.10). Catalysed by glycine cleavage system T protein (aminomethyltransferase): gcvT (BMWSH_0752).
3) Dihydrolipoylprotein => Lipoylprotein. Dihydrolipoylprotein + NAD+ <=> Lipoylprotein + NADH + H+ (R03815, EC 1.8.1.4). Catalysed by dihydrolipoyl dehydrogenase: lpdV (BMWSH_0795), pdhD (BMWSH_3881), acoL (BMWSH_3375).
4) From the substrate of step 2: Glycine + Tetrahydrofolate => Ammonia + 5,10-Methylenetetrahydrofolate. Glycine + Tetrahydrofolate + NAD+ <=> 5,10-Methylenetetrahydrofolate + Ammonia + CO2 + NADH + H+ (R01221, EC 1.4.1.27). Catalysed by dihydrolipoyl dehydrogenase: lpdV, pdhD, acoL; glycine cleavage system T protein (aminomethyltransferase): gcvT; glycine cleavage system H protein: gcvH (BMWSH_0271).

Further reactions
- L-Aspartate 4-semialdehyde => L-2,4-Diaminobutanoate. L-Glutamate + L-Aspartate 4-semialdehyde <=> 2-Oxoglutarate + L-2,4-Diaminobutanoate (R06977, EC 2.6.1.76). Catalysed by diaminobutyrate-2-oxoglutarate transaminase: BMWSH_1164.
- Glycine <=> L-2-Amino-3-oxobutanoic acid. Acetyl-CoA + Glycine <=> CoA + L-2-Amino-3-oxobutanoic acid (R00371, EC 2.3.1.29). Catalysed by glycine C-acetyltransferase: bioF (BMWSH_3670).
- L-Threonine => 2-Oxobutanoate. L-Threonine <=> 2-Oxobutanoate + Ammonia (R00996, EC 4.3.1.19). Catalysed by threonine dehydratase: ilvA.
- L-Serine <=> D-Serine (R00589, EC 5.1.1.10). Catalysed by amino-acid racemase: racD (BMWSH_1591).
- D-Serine <=> Pyruvate. D-Serine <=> Pyruvate + Ammonia (R00221, EC 4.3.1.18). Catalysed by D-serine dehydratase: dsdA (BMWSH_3178).
- L-Serine => Phosphatidylserine. CDP-diacylglycerol + L-Serine <=> CMP + Phosphatidylserine (R01800, EC 2.7.8.8). Catalysed by CDP-diacylglycerol---serine O-phosphatidyltransferase: pssA2 (BMWSH_2627), pssA (BMWSH_0654).
- D-Glycerate => 2-Phospho-D-glycerate. D-Glycerate + ATP <=> 2-Phospho-D-glycerate + ADP (R08572, EC 2.7.1.165). Catalysed by glycerate 2-kinase: yxaA (BMWSH_2433).
- 2-Phospho-D-glycerate <=> 3-Phospho-D-glycerate (R01518, EC 5.4.2.11, 5.4.2.12). Catalysed by 2,3-bisphosphoglycerate-dependent phosphoglycerate mutase: gpm (BMWSH_4679), gpmA (BMWSH_1407); 2,3-bisphosphoglycerate-independent phosphoglycerate mutase: pgm (BMWSH_0227).

Compounds on the reference map, across all species
CO2; Ammonia; Pyruvate; Glycine; Glyoxylate; L-Aspartate; L-Serine; L-Tryptophan; L-Cysteine; Tetrahydrofolate; 2-Oxobutanoate; Choline; 5,10-Methylenetetrahydrofolate; Hydroxypyruvate; L-Threonine; 3-Phospho-D-glycerate; Sarcosine; D-Glycerate; L-Homoserine; Creatine; 5-Aminolevulinate; L-Aspartate 4-semialdehyde; Methylglyoxal; Betaine aldehyde; Guanidinoacetate; 2-Phospho-D-glycerate; Betaine; D-Serine; 1,3-Diaminopropane; O-Phospho-L-serine; N,N-Dimethylglycine; O-Phospho-L-homoserine; [Protein]-S8-aminomethyldihydrolipoyllysine; Aminoacetone; Lipoylprotein; L-Cystathionine; Phosphatidylserine; Dihydrolipoylprotein; 4-Phospho-L-aspartate; (R)-1-Aminopropan-2-ol; 3-Phosphonooxypyruvate; L-2,4-Diaminobutanoate; L-2-Amino-3-oxobutanoic acid; L-Allothreonine; Ectoine; N(gamma)-Acetyldiaminobutyrate; 5-Hydroxyectoine; N(alpha)-Acetyl-L-2,4-diaminobutyrate

Modules complete in this genome
- Serine biosynthesis, glycerate-3P => serine (M00020)
- Threonine biosynthesis, aspartate => homoserine => threonine (M00018)
- Betaine biosynthesis, choline => betaine (M00555)

Related pathways
- Glycolysis / Gluconeogenesis; Citrate cycle (TCA cycle); Purine metabolism; Alanine, aspartate and glutamate metabolism; Cysteine and methionine metabolism; Valine, leucine and isoleucine biosynthesis; Lysine biosynthesis; Arginine and proline metabolism; Cyanoamino acid metabolism; D-Amino acid metabolism; Glycerophospholipid metabolism; Sphingolipid metabolism; Pyruvate metabolism; Glyoxylate and dicarboxylate metabolism; Propanoate metabolism; Methane metabolism; Porphyrin metabolism; Sulfur metabolism
